Pathway: Citrate cycle (TCA cycle) - Leptospira interrogans serovar Linhai
KEGG pathway lis00020
Organism: Leptospira interrogans serovar Linhai (Prokaryotes > Bacteria > Spirochaetota > Leptospira)
Genes are placed on KEGG's reference pathway by orthology. The organism may not use every step.
Class: Metabolism > Carbohydrate metabolism

The citrate cycle (TCA cycle, Krebs cycle) is an important aerobic pathway for the final steps of the oxidation of carbohydrates and fatty acids. The cycle starts with acetyl-CoA, the activated form of acetate, derived from glycolysis and pyruvate oxidation for carbohydrates and from beta oxidation of fatty acids. The two-carbon acetyl group in acetyl-CoA is transferred to the four-carbon compound of oxaloacetate to form the six-carbon compound of citrate. In a series of reactions two carbons in citrate are oxidized to CO2 and the reaction pathway supplies NADH for use in the oxidative phosphorylation and other metabolic processes. The pathway also supplies important precursor metabolites including 2-oxoglutarate. At the end of the cycle the remaining four-carbon part is transformed back to oxaloacetate. According to the genome sequence data, many organisms seem to lack genes for the full cycle, but contain genes for specific segments.

Citrate cycle (TCA cycle, Krebs cycle) (module M00009, complete in this genome)
1) Acetyl-CoA + Oxaloacetate <=> Citrate. Citrate + CoA <=> Acetyl-CoA + H2O + Oxaloacetate (R00351, EC 2.3.3.1). Catalysed by citrate synthase: gltA1 (LIL_12919), gltA2 (LIL_13020).
2) Citrate <=> Isocitrate. Citrate <=> cis-Aconitate + H2O (R01325, EC 4.2.1.3). Catalysed by aconitate hydratase: acn (LIL_20305). Then: Isocitrate <=> cis-Aconitate + H2O (R01900, EC 4.2.1.3). Catalysed by aconitate hydratase: acn. Alternatively: Citrate <=> Isocitrate (R01324, EC 4.2.1.3). Catalysed by aconitate hydratase: acn.
3) Isocitrate => 2-Oxoglutarate. Isocitrate + NADP+ <=> Oxalosuccinate + NADPH + H+ (R01899, EC 1.1.1.42). Catalysed by isocitrate dehydrogenase: icd (LIL_13339), leuB2 (LIL_13430). Then: Oxalosuccinate <=> 2-Oxoglutarate + CO2 (R00268, EC 1.1.1.42). Catalysed by isocitrate dehydrogenase: icd, leuB2. Alternatively: Isocitrate + NADP+ <=> 2-Oxoglutarate + CO2 + NADPH + H+ (R00267, EC 1.1.1.42). Catalysed by isocitrate dehydrogenase: icd, leuB2.
4) 2-Oxoglutarate + Enzyme N6-(lipoyl)lysine => [Dihydrolipoyllysine-residue succinyltransferase] S-succinyldihydrolipoyllysine. 2-Oxoglutarate + Thiamin diphosphate <=> 3-Carboxy-1-hydroxypropyl-ThPP + CO2 (R00621, EC 1.2.4.2). Catalysed by 2-oxoglutarate dehydrogenase E1 component: sucA (LIL_11148). Then: 3-Carboxy-1-hydroxypropyl-ThPP + Enzyme N6-(lipoyl)lysine <=> [Dihydrolipoyllysine-residue succinyltransferase] S-succinyldihydrolipoyllysine + Thiamin diphosphate (R03316, EC 1.2.4.2). Catalysed by 2-oxoglutarate dehydrogenase E1 component: sucA. Alternatively: 2-Oxoglutarate + Enzyme N6-(lipoyl)lysine <=> [Dihydrolipoyllysine-residue succinyltransferase] S-succinyldihydrolipoyllysine + CO2 (R01700, EC 1.2.4.2). Catalysed by 2-oxoglutarate dehydrogenase E1 component: sucA.
5) [Dihydrolipoyllysine-residue succinyltransferase] S-succinyldihydrolipoyllysine <=> Succinyl-CoA + Enzyme N6-(dihydrolipoyl)lysine. Succinyl-CoA + Enzyme N6-(dihydrolipoyl)lysine <=> CoA + [Dihydrolipoyllysine-residue succinyltransferase] S-succinyldihydrolipoyllysine (R02570, EC 2.3.1.61). Catalysed by 2-oxoglutarate dehydrogenase E2 component (dihydrolipoamide succinyltransferase): aceF1 (LIL_11146).
6) Enzyme N6-(dihydrolipoyl)lysine <=> Enzyme N6-(lipoyl)lysine. Enzyme N6-(dihydrolipoyl)lysine + NAD+ <=> Enzyme N6-(lipoyl)lysine + NADH + H+ (R07618, EC 1.8.1.4). Catalysed by dihydrolipoyl dehydrogenase: lpd1 (LIL_11147), lpd3 (LIL_12470).
7) Succinyl-CoA <=> Succinate. ATP + Succinate + CoA <=> ADP + Orthophosphate + Succinyl-CoA (R00405, EC 6.2.1.5). Catalysed by succinyl-CoA synthetase alpha subunit: sucD (LIL_11041); succinyl-CoA synthetase beta subunit: sucC (LIL_11042).
8) Succinate <=> Fumarate. Quinone + Succinate <=> Hydroquinone + Fumarate (R02164, EC 1.3.5.1). Catalysed by succinate dehydrogenase flavoprotein subunit: sdhA (LIL_12121); succinate dehydrogenase iron-sulfur subunit: LIL_12122; succinate dehydrogenase cytochrome b subunit: LIL_12120.
9) Fumarate <=> (S)-Malate. (S)-Malate <=> Fumarate + H2O (R01082, EC 4.2.1.2). Catalysed by fumarate hydratase, class II: fumC (LIL_10159).
10) (S)-Malate <=> Oxaloacetate. (S)-Malate + NAD+ <=> Oxaloacetate + NADH + H+ (R00342, EC 1.1.1.37). Catalysed by malate dehydrogenase: mdh (LIL_11906).

Pyruvate oxidation, pyruvate => acetyl-CoA (module M00307, complete in this genome)
1) Pyruvate + Thiamin diphosphate => 2-(alpha-Hydroxyethyl)thiamine diphosphate. Pyruvate + Thiamin diphosphate <=> 2-(alpha-Hydroxyethyl)thiamine diphosphate + CO2 (R00014, EC 1.2.4.1). Catalysed by pyruvate dehydrogenase E1 component subunit alpha: acoA (LIL_12020); pyruvate dehydrogenase E1 component subunit beta: acoB (LIL_12021).
2) 2-(alpha-Hydroxyethyl)thiamine diphosphate + Enzyme N6-(lipoyl)lysine <=> [Dihydrolipoyllysine-residue acetyltransferase] S-acetyldihydrolipoyllysine + Thiamin diphosphate (R03270, EC 1.2.4.1). Catalysed by pyruvate dehydrogenase E1 component subunit alpha: acoA; pyruvate dehydrogenase E1 component subunit beta: acoB.
3) [Dihydrolipoyllysine-residue acetyltransferase] S-acetyldihydrolipoyllysine <=> Acetyl-CoA + Enzyme N6-(dihydrolipoyl)lysine. Acetyl-CoA + Enzyme N6-(dihydrolipoyl)lysine <=> CoA + [Dihydrolipoyllysine-residue acetyltransferase] S-acetyldihydrolipoyllysine (R02569, EC 2.3.1.12). Catalysed by pyruvate dehydrogenase E2 component (dihydrolipoyllysine-residue acetyltransferase): aceF2 (LIL_12022).
Alternative to steps 1-3: Pyruvate => Acetyl-CoA. Pyruvate + CoA + NAD+ <=> Acetyl-CoA + CO2 + NADH + H+ (R00209, EC 1.2.1.104). Catalysed by pyruvate dehydrogenase E1 component subunit alpha: acoA; pyruvate dehydrogenase E1 component subunit beta: acoB; dihydrolipoyl dehydrogenase: lpd1, lpd3; pyruvate dehydrogenase E2 component (dihydrolipoyllysine-residue acetyltransferase): aceF2.
4) Enzyme N6-(dihydrolipoyl)lysine <=> Enzyme N6-(lipoyl)lysine. Reaction R07618 (lpd1, lpd3), as in step 6 of module M00009.

Further reactions
Oxaloacetate => Phosphoenolpyruvate. ATP + Oxaloacetate <=> ADP + Phosphoenolpyruvate + CO2 (R00341, EC 4.1.1.49). Catalysed by phosphoenolpyruvate carboxykinase (ATP): pckA (LIL_10216).

Modules complete in this genome
Citrate cycle, first carbon oxidation, oxaloacetate => 2-oxoglutarate (M00010)
Citrate cycle, second carbon oxidation, 2-oxoglutarate => oxaloacetate (M00011)
Gluconeogenesis, oxaloacetate => fructose-6P (M00003)
Citrate cycle (TCA cycle, Krebs cycle) (M00009)
Pyruvate oxidation, pyruvate => acetyl-CoA (M00307)
